Glutathione metabolism in Ligilactobacillus aviarius
Subsystem of Lactobacillus aviarius strain UMNLAv5 (Tjmoutinho/Lactobacillus), a genome-scale metabolic model of Ligilactobacillus aviarius. It holds 4 reactions and 2 genes.
The model file names no subsystems; reactions are grouped by the subsystem or pathway that their identifiers have in BiGG, VMH, KEGG or MetaCyc, so a group may be only a fragment of its pathway.

reaction | equation | compartment | EC | gene rule | PMID
L-cysteinylglycine dipeptidase | H2O + Cys-Gly ⇌ Glycine + L-Cysteine | cytosol | 3.4.11.1, 3.4.11.2, 3.4.11.23 | 1606__SBML_DOT2SBML_DOT__peg_._1225 | -
Thiosulfate:thiol sulfurtransferase | 2 GSH + H2S2O3 ⇌ H+ + Sulfite + Oxidized glutathione + H2S | cytosol | 2.8.1.3 | 1606__SBML_DOT2SBML_DOT__peg_._1333 | -
glutathione:NADP+ oxidoreductase | NADPH + H+ + Oxidized glutathione → NADP + 2 GSH | cytosol | 1.6.4.2, 1.8.1.7 | - | -
glutathione gamma-glutamylaminopeptidase | H2O + GSH → L-Glutamate + Cys-Gly | cytosol | 2.3.2.2, 3.4.19.13 | - | -

Genes: 1606__SBML_DOT2SBML_DOT__peg_._1225, 1606__SBML_DOT2SBML_DOT__peg_._1333